Pathway: Galactose metabolism - Streptococcus salivarius HSISS4
KEGG pathway ssah00052
Organism: Streptococcus salivarius HSISS4 (Prokaryotes > Bacteria > Bacilli > Streptococcus)
Derived from the reference map by orthology, which does not show that the pathway is active here.
Class: Metabolism > Carbohydrate metabolism

Galactose degradation, Leloir pathway, galactose => alpha-D-glucose-1P (module M00632, complete in this genome):
1) D-Galactose <=> alpha-D-Galactose (R10619, EC 5.1.3.3). Catalysed by aldose 1-epimerase: galM (HSISS4_01239).
2) alpha-D-Galactose => alpha-D-Galactose 1-phosphate. ATP + alpha-D-Galactose <=> ADP + alpha-D-Galactose 1-phosphate (R01092, EC 2.7.1.6). Catalysed by galactokinase: galK (HSISS4_01242).
3) alpha-D-Galactose 1-phosphate + UDP-glucose <=> UDP-alpha-D-galactose + D-Glucose 1-phosphate. UDP-glucose + alpha-D-Galactose 1-phosphate <=> D-Glucose 1-phosphate + UDP-alpha-D-galactose (R00955, EC 2.7.7.12). Catalysed by UDPglucose--hexose-1-phosphate uridylyltransferase: galT (HSISS4_01241).
4) UDP-alpha-D-galactose <=> UDP-glucose. UDP-glucose <=> UDP-alpha-D-galactose (R00291, EC 5.1.3.2). Catalysed by UDP-glucose 4-epimerase: galE2 (HSISS4_00822), galE1 (HSISS4_01240).

Further reactions:
* UDP-alpha-D-galactose <=> UDP-alpha-D-galactofuranose (R00505, EC 5.4.99.9). Catalysed by UDP-galactopyranose mutase: HSISS4_00890.
* D-Tagatose 6-phosphate <=> D-Tagatose 1,6-bisphosphate. D-Tagatose 6-phosphate + ATP <=> D-Tagatose 1,6-bisphosphate + ADP (R03236, EC 2.7.1.11). Catalysed by 6-phosphofructokinase 1: pfkA (HSISS4_00789).
* D-Tagatose 6-phosphate <=> D-Tagatose 1,6-bisphosphate. CTP + D-Tagatose 6-phosphate <=> CDP + D-Tagatose 1,6-bisphosphate (R03237, EC 2.7.1.11). Catalysed by 6-phosphofructokinase 1: pfkA.
* D-Tagatose 6-phosphate <=> D-Tagatose 1,6-bisphosphate. UTP + D-Tagatose 6-phosphate <=> UDP + D-Tagatose 1,6-bisphosphate (R03238, EC 2.7.1.11). Catalysed by 6-phosphofructokinase 1: pfkA.
* D-Tagatose 6-phosphate <=> D-Tagatose 1,6-bisphosphate. ITP + D-Tagatose 6-phosphate <=> IDP + D-Tagatose 1,6-bisphosphate (R03239, EC 2.7.1.11). Catalysed by 6-phosphofructokinase 1: pfkA.
* Lactose => alpha-D-Glucose + D-Galactose. Lactose + H2O <=> alpha-D-Glucose + D-Galactose (R01678, EC 3.2.1.23). Catalysed by beta-galactosidase: lacZ (HSISS4_01237).
* alpha-D-Glucose <=> alpha-D-Glucose 6-phosphate. ATP + alpha-D-Glucose <=> ADP + alpha-D-Glucose 6-phosphate (R01786, EC 2.7.1.2). Catalysed by glucokinase: glcK (HSISS4_00680).
* Galactan => D-Galactose. Galactan + H2O <=> D-Galactose + Galactan (R01105, EC 3.2.1.23). Catalysed by beta-galactosidase: lacZ.
* Sucrose => D-Glucose + D-Fructose. Sucrose + H2O <=> D-Fructose + D-Glucose (R00801, EC 3.2.1.26). Catalysed by beta-fructofuranosidase: scrB2 (HSISS4_01642).
* Raffinose => Melibiose. Raffinose + H2O <=> Melibiose + D-Fructose (R02410, EC 3.2.1.26). Catalysed by beta-fructofuranosidase: scrB2.
* Stachyose => D-Gal alpha 1->6D-Gal alpha 1->6D-Glucose. Stachyose + H2O <=> D-Gal alpha 1->6D-Gal alpha 1->6D-Glucose + D-Fructose (R03635, EC 3.2.1.26). Catalysed by beta-fructofuranosidase: scrB2.
* D-Glucose 1-phosphate <=> UDP-glucose. UTP + D-Glucose 1-phosphate <=> Diphosphate + UDP-glucose (R00289, EC 2.7.7.9). Catalysed by UTP--glucose-1-phosphate uridylyltransferase: galU (HSISS4_01735).
* D-Glucose 1-phosphate <=> alpha-D-Glucose 6-phosphate (R00959, EC 5.4.2.2). Catalysed by phosphoglucomutase: pgmA (HSISS4_01102).

Modules complete in this genome:
* Galactose degradation, Leloir pathway, galactose => alpha-D-glucose-1P (M00632)
* UDP-Gal biosynthesis, Gal => UDP-Gal (M00554)
* UDP-Galf biosynthesis, UDP-Glc => UDP-Galf (M01004)
